One subsystem of AGORA2 Escherichia coli KTE170, a genome-scale metabolic model of Escherichia coli KTE170, version 2.01: 86 reactions and 73 genes.

- 2,3-cyclic UMP(1-) + H2O => 3-UMP(2-) + H+ in the cytosol. 2,3-Cyclic UMP 3-nucleotidohydrolase (EC 3.1.4.16), encoded by A31O_RS23150.
- 2,3-Cyclic CMP + H2O => 3-cmp + H+ in the cytosol. 2,3-Cyclic CMP 3-nucleotidohydrolase (EC 3.1.4.16), encoded by A31O_RS23150.
- 2,3-Cyclic AMP + H2O => 3-AMP(2-) + H+ in the cytosol. 2,3-Cyclic AMP 3-nucleotidohydrolase (EC 3.1.4.16), encoded by A31O_RS23150.
- 2,3-Cyclic GMP + H2O => 3-GMP + H+ in the cytosol. 2,3-Cyclic GMP 3-nucleotidohydrolase (EC 3.1.4.16), encoded by A31O_RS23150.
- AMP + ATP <=> 2 ADP in the cytosol. Adenylate Kinase (EC 2.7.4.3), encoded by 1182737.3.1123_17.peg.
- AMP + GTP <=> ADP + GDP in the cytosol. Adentylate Kinase (GTP) (EC 2.7.4.10, 2.7.4.4), encoded by 1182737.3.1123_17.peg.
- ATP => 3,5-cyclic AMP(1-) + Diphosphate in the cytosol. Adenylate Cyclase (EC 4.6.1.1), encoded by (A31O_RS01590 or A31O_RS05450 or WP_000281696.1) or (A31O_RS01590 or A31O_RS05450 or WP_000281696.1).
- 3,5-cyclic AMP(1-) + H2O => AMP + H+ in the cytosol. 3, 5-Cyclic-Nucleotide Phosphodiesterase (EC 3.1.4.17, 3.1.4.53), encoded by A31O_RS05550.
- ADPribose + H2O => AMP + 2 H+ + alpha-D-Ribose 5-phosphate in the cytosol. ADPribose Diphosphatase (EC 3.6.1.13), encoded by A31O_RS05540 or WP_000917117.1.
- AMP + H2O => Adenine + alpha-D-Ribose 5-phosphate in the cytosol. AMP nucleosidase (EC 3.2.2.4), encoded by A31O_RS11250 or WP_001060231.1.
- Adenine + H2O + H+ => Hypoxanthine + Ammonium in the cytosol. adenine deaminase (EC 3.5.4.2), encoded by WP_001065715.1 or A31O_RS02270.
- H2O + Hypoxanthine + NAD+ => H+ + NADH + Xanthine in the cytosol. hypoxanthine dehydrogenase (EC 1.17.1.4), encoded by A31O_RS20460 or A31O_RS06585 or A31O_RS06580 or A31O_RS06575.
- phosphate + xanthosine <=> alpha-D-Ribose 1-phosphate + Xanthine in the cytosol. Purine-Nucleoside Phosphorylase (Xanthosine) (EC 2.4.2.-, 2.4.2.1), encoded by A31O_RS22120 or WP_000224877.1.
- Adenosine + phosphate <=> Adenine + alpha-D-Ribose 1-phosphate in the cytosol. Purine-Nucleoside Phosphorylase (Adenosine) (EC 2.4.2.1), encoded by A31O_RS22120 or WP_000224877.1.
- P(1),P(4)-bis(5-adenosyl) tetraphosphate(4-) + H2O => 2 ADP + 2 H+ in the cytosol. Ap4A hydrolase (EC 3.6.1.41), encoded by A31O_RS21775.
- H2O + adenosine 3,5-bismonophosphate(4-) => AMP + phosphate in the cytosol. 3, 5-Bisphosphate Nucleotidase (EC 3.1.3.7, 3.1.3.97), encoded by A31O_RS23145.
- 3,5-Cyclic nucleotide + H2O <=> Nucleoside 5-phosphate in the cytosol. 3,5-Cyclic-nucleotide 5-nucleotidohydrolase, encoded by A31O_RS05550.
- ATP + Cytidine => ADP + CMP + H+ in the cytosol. ATPcytidine 5-Phosphotransferase (EC 2.7.1.213, 2.7.1.48), encoded by A31O_RS10670 or WP_001295424.1 or (WP_000808352.1 or A31O_RS06960).
- Cytidine + GTP => CMP + GDP + H+ in the cytosol. cytidine kinase (GTP) (EC 2.7.1.213, 2.7.1.48), encoded by A31O_RS10670 or WP_001295424.1 or (A31O_RS06960 or WP_000808352.1).
- ATP + CMP <=> ADP + CDP in the cytosol. Cytidylate Kinase (CMP) (EC 2.7.4.14, 2.7.4.25), encoded by A31O_RS17175 or WP_000125016.1.
- AMP + CTP <=> ADP + CDP in the cytosol. adenylate kinase (CTP), encoded by 1182737.3.1123_17.peg.
- ATP + CDP <=> ADP + CTP in the cytosol. Nucleoside-Diphosphate Kinase (ATP:CDP) (EC 2.7.4.6), encoded by A31O_RS08350 or WP_000963837.1.
- CTP + H2O + H+ => Ammonium + UTP in the cytosol. dCTP deaminase (EC 3.5.4.13), encoded by WP_001234777.1 or A31O_RS10675.
- ATP + Ammonium + UTP => ADP + CTP + 2 H+ + phosphate in the cytosol. CTP Synthase (NH3) (EC 6.3.4.2), encoded by A31O_RS07065 or (A31O_RS04880 or WP_000207680.1).
- CTP + Reduced thioredoxin => dCTP + H2O + Oxidized thioredoxin in the cytosol. ribonucleoside-triphosphate reductase (CTP) (EC 1.17.4.2), encoded by A31O_RS23050.
- AMP + dCTP <=> ADP + dCDP in the cytosol. adenylate kinase (dCTP), encoded by 1182737.3.1123_17.peg.
- ATP + dCMP <=> ADP + dCDP in the cytosol. Cytidylate Kinase (dCMP) (EC 2.7.4.13, 2.7.4.14, 2.7.4.25), encoded by WP_000125016.1 or A31O_RS17175.
- ATP + dCDP <=> ADP + dCTP in the cytosol. Nucleoside-Diphosphate Kinase (ATP:dCDP) (EC 2.7.4.6), encoded by A31O_RS08350 or WP_000963837.1.
- dCTP + H2O + H+ => dUTP + Ammonium in the cytosol. dCTP deaminase (EC 3.5.4.13), encoded by WP_001234777.1 or A31O_RS10675.
- AMP + dUTP <=> ADP + dUDP in the cytosol. adenylate kinase (dUTP), encoded by 1182737.3.1123_17.peg.
- ATP + dUDP <=> ADP + dUTP in the cytosol. Nucleoside-Diphosphate Kinase (ATP:dUDP) (EC 2.7.4.6), encoded by A31O_RS08350 or WP_000963837.1.
- ATP + dUMP <=> ADP + dUDP in the cytosol. ATP:dUMP Phosphotransferase (EC 3.2.1.18), encoded by A31O_RS02425 or WP_001295237.1 or A31O_RS23745.
- Cytidine + UTP => CMP + H+ + UDP in the cytosol. UTPcytidine 5-phosphotransferase (EC 2.7.1.48), encoded by A31O_RS10670 or WP_001295424.1 or (WP_000808352.1 or A31O_RS06960).
- ATP + UDP <=> ADP + UTP in the cytosol. Nucleoside-Diphosphate Kinase (ATP:UDP) (EC 2.7.4.6), encoded by 1182737.3.3470_16.peg.
- Reduced thioredoxin + UTP => dUTP + H2O + Oxidized thioredoxin in the cytosol. ribonucleoside-triphosphate reductase (UTP) (EC 1.17.4.2), encoded by A31O_RS23050.
- AMP + UTP <=> ADP + UDP in the cytosol. Uridine triphosphate:AMP phosphotransferase (EC 2.7.4.10), encoded by 1182737.3.1123_17.peg.
- CDP + Reduced thioredoxin => dCDP + H2O + Oxidized thioredoxin in the cytosol. Ribonucleoside-Diphosphate Reductase (CDP) (EC 1.17.4.1), encoded by A31O_RS09635 or (A31O_RS07595 and A31O_RS07590 and A31O_RS07600) or A31O_RS09640.
- ATP + dGMP <=> ADP + dGDP in the cytosol. Deoxyguanylate Kinase (dGMP:ATP) (EC 2.7.4.12, 2.7.4.13, 2.7.4.8), encoded by (A31O_RS23745 or A31O_RS02425 or WP_001295237.1) or (A31O_RS02425 or WP_001295237.1 or A31O_RS23745).
- AMP + dGTP <=> ADP + dGDP in the cytosol. adenylate kinase (dGTP), encoded by 1182737.3.1123_17.peg.
- ATP + dGDP <=> ADP + dGTP in the cytosol. Nucleoside-Diphosphate Kinase (ATP:dGDP) (EC 2.7.4.6), encoded by A31O_RS08350 or WP_000963837.1.
- dGTP + H2O => Deoxyguanosine + triphosphate(5-) in the cytosol. Nucleoside triphosphate tripolyhydrolase (EC 3.1.5.1), encoded by WP_000057068.1.
- AMP + triphosphate(5-) <=> ADP + Diphosphate in the cytosol. adenylate kinase (Inorganic triphosphate) (EC 2.7.4.3), encoded by A31O_RS19525 or WP_001220233.1.
- ATP + Deoxyuridine => ADP + dUMP + H+ in the cytosol. Deoxyuridine Kinase (ATP:Deoxyuridine) (EC 2.7.1.145, 2.7.1.21), encoded by (A31O_RS15410 or WP_000068076.1) or WP_001173673.1.
- dUMP + 5,10-Methylenetetrahydrofolate => 7,8-Dihydrofolate + dTMP in the cytosol. Thymidylate Synthase (EC 2.1.1.45), encoded by 1182737.3.3794_20.peg.
- ATP + dTMP => ADP + dTDP in the cytosol. DTMP Kinase (EC 2.7.4.12, 2.7.4.13, 2.7.4.9), encoded by A31O_RS16340 or WP_001257002.1.
- AMP + dTTP <=> ADP + dTDP in the cytosol. adenylate kinase (dTTP), encoded by 1182737.3.1123_17.peg.
- ATP + dTDP <=> ADP + dTTP in the cytosol. Nucleoside-Diphosphate Kinase (ATP:dTDP) (EC 2.7.4.6), encoded by A31O_RS08350 or WP_000963837.1.
- Deoxyuridine + phosphate <=> 2-Deoxy-D-ribose 1-phosphate + uracil in the cytosol. Deoxyuridine Phosphorylase (EC 2.4.2.1, 2.4.2.2, 2.4.2.3, 2.4.2.4), encoded by A31O_RS22120 or WP_000224877.1.
- Guanosine 3-diphosphate 5-triphosphate + H2O => H+ + phosphate + Guanosine 3,5-bis(diphosphate) in the cytosol. guanosine-5-triphosphate,3-diphosphate diphosphatase (EC 3.6.1.40), encoded by A31O_RS01730 or WP_001309088.1.
- H2O + Guanosine 3,5-bis(diphosphate) => GDP + Diphosphate in the cytosol. guanosine-3,5-bis(diphosphate) 3-diphosphatase (EC 3.1.7.2), encoded by A31O_RS07055 or A31O_RS02415.
- H2O + Inosine => Hypoxanthine + D-ribose in the cytosol. Inosine hydrolase (EC 3.2.2.8), encoded by A31O_RS10000 or A31O_RS21870.
- ATP + GDP <=> ADP + GTP in the cytosol. Nucleoside-Diphosphate Kinase (ATP:GDP) (EC 2.7.4.6), encoded by A31O_RS08350 or WP_000963837.1.
- ATP + dIDP <=> ADP + dITP(4-) in the cytosol. Nucleoside-Diphosphate Kinase (ATP:DIDP) (EC 2.7.4.6), encoded by WP_000963837.1.
- ATP + Nucleoside phosphate <=> ADP + Nucleoside diphosphate in the cytosol. ATP:nucleoside-phosphate phosphotransferase, encoded by WP_001295237.1 or A31O_RS02425 or A31O_RS23745.
- dAMP(2-) + H2O => 2-deoxyadenosine + phosphate in the cytosol. 5-Nucleotidase (dAMP) (EC 3.1.3.5, 3.1.3.89), encoded by A31O_RS19495 or A31O_RS00910.
- 2-deoxyadenosine + H2O + H+ => Deoxyinosine + Ammonium in the cytosol. Deoxyadenosine Deaminase (EC 3.5.4.4), encoded by A31O_RS13375 or WP_000567490.1.
- AMP + H2O => Adenosine + phosphate in the cytosol. 5-Nucleotidase (AMP) (EC 3.1.3.5), encoded by A31O_RS00910 or A31O_RS19495.
- Adenosine + ATP => ADP + AMP + H+ in the cytosol. Adenosine Kinase (EC 2.7.1.20, 2.7.1.74), encoded by A31O_RS21520 or WP_001269513.1.
- dGMP + H2O => Deoxyguanosine + phosphate in the cytosol. 5-Nucleotidase (dGMP) (EC 3.1.3.5, 3.1.3.89), encoded by A31O_RS19495 or A31O_RS00910.
- 3,5-cyclic GMP(1-) + H2O => GMP + H+ in the cytosol. 3, 5-Cyclic-Nucleotide Phosphodiesterase (EC 3.1.4.17, 3.1.4.35), encoded by A31O_RS05550.
- ATP + GMP <=> ADP + GDP in the cytosol. Guanylate Kinase (GMP:ATP) (EC 2.7.4.8), encoded by (A31O_RS23745 or A31O_RS02425 or WP_001295237.1) or (A31O_RS23745 or A31O_RS02425 or WP_001295237.1).
- dATP + GMP <=> dADP + GDP in the cytosol. guanylate kinase (GMPdATP) (EC 2.7.4.8), encoded by A31O_RS23745 or WP_001295237.1 or A31O_RS02425.
- AMP + dATP <=> ADP + dADP in the cytosol. adenylate kinase (dATP), encoded by 1182737.3.1123_17.peg.
- ATP + dADP <=> ADP + dATP in the cytosol. Nucleoside-Diphosphate Kinase (ATP:dADP) (EC 2.7.4.6), encoded by A31O_RS08350 or WP_000963837.1.
- ATP + dAMP(2-) <=> ADP + dADP in the cytosol. ATP:AMP Phosphotransferase Ec:2.7.4.11, encoded by A31O_RS19525 or WP_001220233.1.
- GMP + 2 H+ + NADPH => IMP + NADP+ + Ammonium in the cytosol. GMP Reductase (EC 1.7.1.7), encoded by 1182737.3.701.peg.
- L-aspartate + GTP + IMP => N6-(1,2-Dicarboxyethyl)-AMP + GDP + 2 H+ + phosphate in the cytosol. Adenylosuccinate Synthase (EC 6.3.4.4), encoded by 1182737.3.292.peg.
- H2O + IMP + NAD+ => H+ + NADH + Xanthosine 5-phosphate in the cytosol. IMP Dehydrogenase (EC 1.1.1.205), encoded by 1182737.3.3455_19.peg.
- ATP + L-glutamine + H2O + Xanthosine 5-phosphate => AMP + L-glutamate + GMP + 2 H+ + Diphosphate in the cytosol. GMP Synthase (EC 6.3.5.2), encoded by 1182737.3.3456_17.peg.
- GMP + H2O => Guanosine + phosphate in the cytosol. 5-Nucleotidase (GMP) (EC 3.1.3.5), encoded by A31O_RS19495 or A31O_RS00910.
- Guanosine + H2O => Guanine + D-ribose in the cytosol. Guanosine ribohydrolase (EC 3.2.2.1), encoded by A31O_RS21870 or A31O_RS10000.
- ATP + Guanosine => ADP + GMP + H+ in the cytosol. guanosine kinase (EC 2.7.1.73), encoded by A31O_RS19510.
- Guanosine + H2O + H+ <=> Ammonium + xanthosine in the cytosol. Guanosine Aminohydrolase (EC 3.5.4.15), encoded by A31O_RS10875.
- H2O + xanthosine => D-ribose + Xanthine in the cytosol. Xanthosine hydrolase (EC 3.2.2.8), encoded by A31O_RS10000 or A31O_RS21870.
- H2O + Xanthosine 5-phosphate => phosphate + xanthosine in the cytosol. 5-Nucleotidase (XMP) (EC 3.1.3.5), encoded by A31O_RS00910 or A31O_RS19495.
- ADP + Reduced thioredoxin => dADP + H2O + Oxidized thioredoxin in the cytosol. Ribonucleoside-Diphosphate Reductase (ADP) (EC 1.17.4.1), encoded by A31O_RS09635 or (A31O_RS07600 and A31O_RS07590 and A31O_RS07595) or A31O_RS09640.
- GDP + Reduced thioredoxin => dGDP + H2O + Oxidized thioredoxin in the cytosol. Ribonucleoside-Diphosphate Reductase (GDP) (EC 1.17.4.1), encoded by A31O_RS09635 or (A31O_RS07590 and A31O_RS07600 and A31O_RS07595) or A31O_RS09640.
- Reduced thioredoxin + UDP => dUDP + H2O + Oxidized thioredoxin in the cytosol. Ribonucleoside-Diphosphate Reductase (UDP) (EC 1.17.4.1), encoded by A31O_RS09635 or (A31O_RS07600 and A31O_RS07590 and A31O_RS07595) or A31O_RS09640.
- ATP + Reduced thioredoxin => dATP + H2O + Oxidized thioredoxin in the cytosol. ribonucleoside-triphosphate reductase (ATP) (EC 1.17.4.2), encoded by A31O_RS23050.
- GTP + Reduced thioredoxin => dGTP + H2O + Oxidized thioredoxin in the cytosol. ribonucleoside-triphosphate reductase (GTP) (EC 1.17.4.2), encoded by A31O_RS23050.
- ATP + H+ + sulfate => 5-adenylyl sulfate(2-) + Diphosphate in the cytosol. Sulfate Adenylyltransferase (EC 2.7.7.4), encoded by 1182737.3.3710_9.peg or 1182737.3.3711_10.peg.
- 5-adenylyl sulfate(2-) + ATP => ADP + H+ + Phosphoadenosine phosphosulfate in the cytosol. Adenylyl-Sulfate Kinase (EC 2.7.1.25), encoded by 1182737.3.3709.peg.
- ATP + Thymidine => ADP + dTMP + H+ in the cytosol. Thymidine Kinase (ATP:Thymidine) (EC 2.7.1.145, 2.7.1.21), encoded by (WP_000068076.1 or A31O_RS15410) or WP_001173673.1.
- ATP + UMP <=> ADP + UDP in the cytosol. UMP Kinase (EC 2.7.4.14, 2.7.4.22, 2.7.4.4), encoded by (A31O_RS19525 or WP_001220233.1) or (A31O_RS23745 or A31O_RS02425 or WP_001295237.1).
- Cytidine + ITP(3-) => CMP + H+ + IDP(3-) in the cytosol. ITPcytidine 5-phosphotransferase (EC 2.7.4.14), encoded by (WP_000125016.1 or A31O_RS17175) or (A31O_RS06960 or WP_000808352.1).
- ATP + IDP(3-) <=> ADP + ITP(3-) in the cytosol. Nucleoside-Diphosphate Kinase (ATP:IDP) (EC 2.7.4.6), encoded by A31O_RS08350 or WP_000963837.1.

Subsystem: Nucleotide interconversion